One subsystem of Path2Models BMID000000142442, a genome-scale metabolic model of Bacillus anthracis str. H9401: 26 reactions and 49 genes.
The model assigns no subsystems; reactions are grouped by the KEGG pathway of their KEGG reaction, so a group may be only a fragment of its pathway. Arrows are two-way because the pipeline did not curate directions.

- 2-oxoglutarate + L-2,4-diazaniumylbutyrate <-> L-aspartate 4-semialdehyde + L-glutamate in the intracellular. L-2,4-diaminobutyrate:2-oxoglutarate 4-aminotransferase (EC 2.6.1.-, 2.6.1.76), encoded by H9401_3150. KEGG R06977.
- H(+) + 4-phosphonato-L-aspartic acid(2-) + NADPH <-> L-aspartate 4-semialdehyde + NADP(+) + phosphate in the intracellular. L-Aspartate-4-semialdehyde:NADP+ oxidoreductase (phosphorylating) (EC 1.2.1.11), encoded by H9401_2314 or H9401_3751. KEGG R02291.
- H(+) + NADH(2-) + L-aspartate 4-semialdehyde <-> L-homoserine zwitterion + NAD(+) in the intracellular. L-Homoserine:NAD+ oxidoreductase (EC 1.1.1.3), encoded by H9401_1865 or H9401_2485 or H9401_5395. KEGG R01773.
- H(+) + O-phosphonato-L-homoserine(2-) + ADP <-> ATP + L-homoserine zwitterion in the intracellular. ATP:L-homoserine O-phosphotransferase (EC 2.7.1.39), encoded by H9401_1867. KEGG R01771.
- H(+) + L-aspartate 4-semialdehyde + NADPH <-> L-homoserine zwitterion + NADP(+) in the intracellular. L-homoserine:NADP+ oxidoreductase (EC 1.1.1.3), encoded by H9401_1865 or H9401_2485 or H9401_5395. KEGG R01775.
- H(+) + NADH(2-) + 3-phospho-hydroxypyruvate <-> 3-phospho-D-glycerate + NAD(+) in the intracellular. 3-Phospho-D-glycerate:NAD+ 2-oxidoreductase (EC 1.1.1.95), encoded by H9401_3158. KEGG R01513.
- 3-phospho-D-glycerate <-> 2-phospho-D-glycerate in the intracellular. 2-Phospho-D-glycerate 2,3-phosphomutase (EC 5.4.2.1, 5.4.2.4), encoded by H9401_1650 or H9401_1939 or H9401_1970 or H9401_2364 or H9401_3372 or H9401_3692 or H9401_4967 or H9401_5116. KEGG R01518.
- H(+) + 3-phospho-D-glycerate + ADP <-> D-glycerate + ATP in the intracellular. ATP:(R)-glycerate 3-phosphotransferase (EC 2.7.1.31), encoded by H9401_0146 or H9401_2095. KEGG R01514.
- H(+) + NADH(2-) + lipoylprotein <-> dihydrolipoylprotein + NAD(+) in the intracellular. dihydrolipoylprotein:NAD+ oxidoreductase (EC 1.8.1.4), encoded by H9401_2643 or H9401_3986 or H9401_4181. KEGG R03815.
- NH4(+) + dihydrolipoylprotein + (6R)-5,10-methylenetetrahydrofolate <-> (6S)-5,6,7,8-tetrahydrofolate + S(8)-aminomethyldihydrolipoylprotein in the intracellular. S-aminomethyldihydrolipoylprotein:(6S)-tetrahydrofolate aminomethyltransferase (ammonia-forming) (EC 2.1.2.10), encoded by H9401_4243 or H9401_5302. KEGG R04125.
- CO(2) + S(8)-aminomethyldihydrolipoylprotein <-> glycine + lipoylprotein in the intracellular. glycine:lipoylprotein oxidoreductase (decarboxylating and acceptor-aminomethylating) (EC 1.4.4.2), encoded by H9401_4241 or H9401_4242. KEGG R03425.
- H2O + sarcosine + dioxygen <-> hydrogen peroxide + glycine + formaldehyde in the intracellular. sarcosine:oxygen oxidoreductase (demethylating) (EC 1.5.3.1), encoded by H9401_2704 or H9401_2707 or H9401_2708. KEGG R00610.
- H2O + Electron-transferring flavoprotein + sarcosine <-> a reduced electron-transfer flavoprotein + glycine + formaldehyde in the intracellular. sarcosine:electron-transfer flavoprotein oxidoreductase (demethylating) (EC 1.5.8.3), encoded by H9401_2704 or H9401_2707 or H9401_2708. KEGG R00611.
- (6R)-5,10-methylenetetrahydrofolate + H2O + glycine <-> L-serine + (6S)-5,6,7,8-tetrahydrofolate in the intracellular. 5,10-Methylenetetrahydrofolate:glycine hydroxymethyltransferase (EC 2.1.2.1), encoded by H9401_5302 or H9401_4243. KEGG R00945.
- NH4(+) + pyruvate <-> L-serine in the intracellular. L-serine ammonia-lyase (EC 4.2.1.13, 4.3.1.15, 4.3.1.17, 4.3.1.19), encoded by H9401_3147 or H9401_3148 or H9401_4160 or H9401_4161 or H9401_1752 or H9401_2346. KEGG R00220.
- H(+) + CMP + 3-sn-phosphatidyl-L-serine <-> a CDP-diacylglycerol + L-serine in the intracellular. CDP-diacylglycerol:L-serine 3-phosphatidyltransferase (EC 2.7.8.8), encoded by H9401_0909 or H9401_1348. KEGG R01800.
- H2O + D-glyceraldehyde 3-phosphate + L-tryptophan zwitterion <-> L-serine + (1S,2R)-1-C-(indol-3-yl)glycerol 3-phosphate(2-) in the intracellular. L-serine hydro-lyase [adding 1-C-(indol-3-yl)glycerol 3-phosphate; L-tryptophan and glyceraldehyde-3-phosphate-forming] (EC 4.2.1.20), encoded by H9401_1178 or H9401_1179. KEGG R02722.
- L-serine + glyoxylate <-> glycine + 3-hydroxypyruvate in the intracellular. L-Serine:glyoxylate aminotransferase (EC 2.6.1.45), encoded by H9401_5302. KEGG R00588.
- H(+) + CoA + L-2-amino-3-oxobutanoate <-> acetyl-CoA(4-) + glycine in the intracellular. Acetyl-CoA:glycine C-acetyltransferase (EC 2.3.1.29, 2.3.1.37), encoded by H9401_0590. KEGG R00371.
- 2-oxoglutarate + O-phospho-L-serine <-> 3-phospho-hydroxypyruvate + L-glutamate in the intracellular. 3-Phosphoserine:2-oxoglutarate aminotransferase (EC 2.6.1.52), encoded by H9401_3159. KEGG R04173.
- ATP + L-aspartate(1-) <-> 4-phosphonato-L-aspartic acid(2-) + ADP in the intracellular. ATP:L-aspartate 4-phosphotransferase (EC 2.7.2.4), encoded by H9401_1710 or H9401_3750. KEGG R00480.
- NH4(+) + 2-oxobutanoate <-> L-threonine zwitterion in the intracellular. L-threonine ammonia-lyase (2-oxobutanoate-forming) (EC 4.3.1.19), encoded by H9401_1752 or H9401_2346. KEGG R00996.
- O-phosphonato-L-homoserine(2-) + H2O <-> L-threonine zwitterion + phosphate in the intracellular. O-phospho-L-homoserine phosphate-lyase (adding water;L-threonine-forming) (EC 4.2.3.1, 4.2.99.2), encoded by H9401_1866. KEGG R01466.
- NH4(+) + pyruvate <-> D-serine zwitterion in the intracellular. D-serine ammonia-lyase (EC 4.3.1.18), encoded by H9401_1686. KEGG R00221.
- NH4(+) + hydrogen peroxide + methylglyoxal <-> ammonioacetone + H2O + dioxygen in the intracellular. aminoacetone:oxygen oxidoreductase(deaminating) (EC 1.4.3.21, 1.4.3.4), encoded by H9401_1822 or H9401_1917. KEGG R02529.
- homocysteine zwitterion + betaine <-> N,N-dimethylglycine zwitterion + L-methionine zwitterion in the intracellular. Trimethylaminoacetate:L-homosysteine S-methyltransferase (EC 2.1.1.5), encoded by H9401_4021 or H9401_4271 or H9401_4272. KEGG R02821.

Genes: H9401_1650, H9401_1939, H9401_1970, H9401_2364, H9401_3372, H9401_3692, H9401_4967, H9401_5116, H9401_3150, H9401_0146, H9401_2095, H9401_3158, H9401_1710, H9401_3750, H9401_3159, H9401_2704, H9401_2707, H9401_2708, H9401_5302, H9401_4243, H9401_1752, H9401_2346, H9401_1866, H9401_0590, H9401_2314, H9401_3751, H9401_3147, H9401_3148, H9401_4160, H9401_4161, H9401_1867, H9401_4241, H9401_4242, H9401_1865, H9401_2485, H9401_5395, H9401_1686, H9401_1822, H9401_1917, H9401_2643, H9401_3986, H9401_4181, H9401_0909, H9401_1348, H9401_1178, H9401_1179, H9401_4021, H9401_4271, H9401_4272

Subsystem: Glycine, serine and threonine metabolism